One subsystem of bg11-EX_photon_e:127.48-EX_fe2_e:6.61eminus05-EX_fe3_e:6.02eminus05-deletion_IsiA_24h_30Context_Model (extrevaro/e-merlin), a genome-scale metabolic model of an organism or community that the file does not name: 70 reactions and 34 genes.
The model file names no subsystems; reactions are grouped by the subsystem or pathway that their identifiers have in BiGG, VMH, KEGG or MetaCyc, so a group may be only a fragment of its pathway.

- H+ + NADPH + Acetoacetyl-ACP ⇌ (3R)-3-Hydroxyacyl-[acyl-carrier protein] + NADP+ in the cytosol. 3-oxoacyl-[acyl-carrier-protein] reductase (n-C4:0) (EC 1.1.1.100), encoded by SGL_RS00360 or SGL_RS07245 or SGL_RS12965.
- (3R)-3-Hydroxyacyl-[acyl-carrier protein] → H2O + But-2-enoyl-[acyl-carrier protein] in the cytosol. 3-hydroxyacyl-[acyl-carrier-protein] dehydratase (n-C4:0) (EC 4.2.1.58), encoded by SGL_RS08755.
- But-2-enoyl-[acyl-carrier protein] + H+ + NADPH → NADP+ + Butyryl-ACP (n-C4:0ACP) in the cytosol. Enoyl-[acyl-carrier-protein] reductase (NADPH) (n-C4:0) (EC 2.3.1.86), encoded by SGL_RS04250.
- H+ + Malonyl-[acyl-carrier protein] + Butyryl-ACP (n-C4:0ACP) → 3-Oxohexanoyl-[acyl-carrier protein] + Acyl carrier protein + CO2 in the cytosol. 3-oxoacyl-[acyl-carrier-protein] synthase (n-C6:0) (EC 2.3.1.86), encoded by SGL_RS05665 or SGL_RS09720.
- H+ + NADPH + 3-Oxohexanoyl-[acyl-carrier protein] ⇌ (R)-3-Hydroxyhexanoyl-[acyl-carrier protein] + NADP+ in the cytosol. 3-oxoacyl-[acyl-carrier-protein] reductase (n-C6:0) (EC 1.1.1.100, 2.3.1.-, 2.3.1.85), encoded by SGL_RS00360 or SGL_RS07245 or SGL_RS12965.
- (R)-3-Hydroxyhexanoyl-[acyl-carrier protein] → H2O + Trans-Hex-2-enoyl-[acyl-carrier protein] in the cytosol. 3-hydroxyacyl-[acyl-carrier-protein] dehydratase (n-C6:0) (EC 2.3.1.-, 2.3.1.85, 2.3.1.86), encoded by SGL_RS08755.
- Trans-Hex-2-enoyl-[acyl-carrier protein] + H+ + NADPH → NADP+ + Hexanoyl-ACP (n-C6:0ACP) in the cytosol. Enoyl-[acyl-carrier-protein] reductase (NADPH) (n-C6:0) (EC 2.3.1.86), encoded by SGL_RS04250.
- H+ + Malonyl-[acyl-carrier protein] + Hexanoyl-ACP (n-C6:0ACP) → 3-Oxooctanoyl-[acyl-carrier protein] + Acyl carrier protein + CO2 in the cytosol. 3-oxoacyl-[acyl-carrier-protein] synthase (n-C8:0) (EC 2.3.1.86), encoded by SGL_RS05665 or SGL_RS09720.
- H+ + NADPH + 3-Oxooctanoyl-[acyl-carrier protein] ⇌ (R)-3-Hydroxyoctanoyl-[acyl-carrier protein] + NADP+ in the cytosol. 3-oxoacyl-[acyl-carrier-protein] reductase (n-C8:0) (EC 1.1.1.100, 2.3.1.-, 2.3.1.85), encoded by SGL_RS00360 or SGL_RS07245 or SGL_RS12965.
- (R)-3-Hydroxyoctanoyl-[acyl-carrier protein] → H2O + Trans-Oct-2-enoyl-[acyl-carrier protein] in the cytosol. 3-hydroxyacyl-[acyl-carrier-protein] dehydratase (n-C8:0) (EC 2.3.1.-, 2.3.1.85, 2.3.1.86), encoded by SGL_RS08755.
- Trans-Oct-2-enoyl-[acyl-carrier protein] + H+ + NADPH → NADP+ + Octanoyl-ACP (n-C8:0ACP) in the cytosol. Enoyl-[acyl-carrier-protein] reductase (NADPH) (n-C8:0) (EC 2.3.1.86), encoded by SGL_RS04250.
- H+ + Malonyl-[acyl-carrier protein] + Octanoyl-ACP (n-C8:0ACP) → 3-Oxodecanoyl-[acyl-carrier protein] + Acyl carrier protein + CO2 in the cytosol. 3-oxoacyl-[acyl-carrier-protein] synthase (n-C10:0) (EC 2.3.1.86), encoded by SGL_RS05665 or SGL_RS09720.
- 3-Oxodecanoyl-[acyl-carrier protein] + H+ + NADPH ⇌ (R)-3-Hydroxydecanoyl-[acyl-carrier protein] + NADP+ in the cytosol. 3-oxoacyl-[acyl-carrier-protein] reductase (n-C10:0) (EC 1.1.1.100, 2.3.1.-, 2.3.1.85), encoded by SGL_RS00360 or SGL_RS07245 or SGL_RS12965.
- (R)-3-Hydroxydecanoyl-[acyl-carrier protein] → H2O + Trans-Dec-2-enoyl-[acyl-carrier protein] in the cytosol. 3-hydroxyacyl-[acyl-carrier-protein] dehydratase (n-C10:0) (EC 2.3.1.-, 2.3.1.85, 2.3.1.86), encoded by SGL_RS08755.
- Trans-Dec-2-enoyl-[acyl-carrier protein] + H+ + NADPH → NADP+ + Decanoyl-ACP (n-C10:0ACP) in the cytosol. Enoyl-[acyl-carrier-protein] reductase (NADPH) (n-C10:0) (EC 2.3.1.86), encoded by SGL_RS04250.
- H+ + Malonyl-[acyl-carrier protein] + Decanoyl-ACP (n-C10:0ACP) → 3-Oxododecanoyl-[acyl-carrier protein] + Acyl carrier protein + CO2 in the cytosol. 3-oxoacyl-[acyl-carrier-protein] synthase (n-C12:0) (EC 2.3.1.86), encoded by SGL_RS05665 or SGL_RS09720.
- H+ + NADPH + 3-Oxododecanoyl-[acyl-carrier protein] ⇌ (R)-3-Hydroxydodecanoyl-[acyl-carrier protein] + NADP+ in the cytosol. 3-oxoacyl-[acyl-carrier-protein] reductase (n-C12:0) (EC 1.1.1.100, 2.3.1.-, 2.3.1.85), encoded by SGL_RS00360 or SGL_RS07245 or SGL_RS12965.
- (R)-3-Hydroxydodecanoyl-[acyl-carrier protein] → H2O + Trans-Dodec-2-enoyl-[acyl-carrier protein] in the cytosol. 3-hydroxyacyl-[acyl-carrier-protein] dehydratase (n-C12:0) (EC 2.3.1.-, 2.3.1.85, 2.3.1.86), encoded by SGL_RS08755.
- Trans-Dodec-2-enoyl-[acyl-carrier protein] + H+ + NADPH → NADP+ + Dodecanoyl-ACP (n-C12:0ACP) in the cytosol. Enoyl-[acyl-carrier-protein] reductase (NADPH) (n-C12:0) (EC 2.3.1.86), encoded by SGL_RS04250.
- H+ + Malonyl-[acyl-carrier protein] + Dodecanoyl-ACP (n-C12:0ACP) → 3-Oxotetradecanoyl-[acyl-carrier protein] + Acyl carrier protein + CO2 in the cytosol. 3-oxoacyl-[acyl-carrier-protein] synthase (n-C14:0) (EC 2.3.1.86), encoded by SGL_RS05665 or SGL_RS09720.
- H+ + NADPH + 3-Oxotetradecanoyl-[acyl-carrier protein] → (R)-3-Hydroxytetradecanoyl-[acyl-carrier protein] + NADP+ in the cytosol. 3-oxoacyl-[acyl-carrier-protein] reductase (n-C14:0) (EC 1.1.1.100, 2.3.1.-, 2.3.1.85), encoded by SGL_RS00360 or SGL_RS07245 or SGL_RS12965.
- (R)-3-Hydroxytetradecanoyl-[acyl-carrier protein] → H2O + Trans-Tetradec-2-enoyl-[acyl-carrier protein] in the cytosol. 3-hydroxyacyl-[acyl-carrier-protein] dehydratase (n-C14:0) (EC 2.3.1.-, 2.3.1.85, 2.3.1.86), encoded by SGL_RS08755.
- Trans-Tetradec-2-enoyl-[acyl-carrier protein] + H+ + NADPH → NADP+ + Myristoyl-ACP (n-C14:0ACP) in the cytosol. Enoyl-[acyl-carrier-protein] reductase (NADPH) (n-C14:0) (EC 2.3.1.86), encoded by SGL_RS04250.
- H+ + Malonyl-[acyl-carrier protein] + Myristoyl-ACP (n-C14:0ACP) → 3-Oxohexadecanoyl-[acyl-carrier protein] + Acyl carrier protein + CO2 in the cytosol. 3-oxoacyl-[acyl-carrier-protein] synthase (n-C16:0) (EC 2.3.1.86), encoded by SGL_RS05665 or SGL_RS09720.
- H+ + NADPH + 3-Oxohexadecanoyl-[acyl-carrier protein] ⇌ R-3-hydroxypalmitoyl-[acyl-carrier protein] + NADP+ in the cytosol. 3-oxoacyl-[acyl-carrier-protein] reductase (n-C16:0) (EC 1.1.1.100, 2.3.1.-, 2.3.1.85), encoded by SGL_RS00360 or SGL_RS07245 or SGL_RS12965.
- R-3-hydroxypalmitoyl-[acyl-carrier protein] → H2O + Trans-Hexadec-2-enoyl-[acyl-carrier protein] in the cytosol. 3-hydroxyacyl-[acyl-carrier-protein] dehydratase (n-C16:0) (EC 2.3.1.-, 2.3.1.85, 2.3.1.86), encoded by SGL_RS08755.
- Trans-Hexadec-2-enoyl-[acyl-carrier protein] + H+ + NADPH → NADP+ + Palmitoyl-ACP (n-C16:0ACP) in the cytosol. Enoyl-[acyl-carrier-protein] reductase (NADPH) (n-C16:0) (EC 1.3.1.10), encoded by SGL_RS04250.
- H+ + Malonyl-[acyl-carrier protein] + Palmitoyl-ACP (n-C16:0ACP) → 3-Oxooctadecanoyl-[acyl-carrier protein] + Acyl carrier protein + CO2 in the cytosol. 3-oxoacyl-[acyl-carrier-protein] synthase (n-C18:0) (EC 2.3.1.41), encoded by SGL_RS05665 or SGL_RS09720.
- H+ + NADPH + 3-Oxooctadecanoyl-[acyl-carrier protein] → (R)-3-Hydroxyoctadecanoyl-[acyl-carrier protein] + NADP+ in the cytosol. 3-oxoacyl-[acyl-carrier-protein] reductase (n-C18:0) (EC 1.1.1.100), encoded by SGL_RS00360 or SGL_RS07245 or SGL_RS12965.
- (R)-3-Hydroxyoctadecanoyl-[acyl-carrier protein] → H2O + Trans-octadec-2-enoyl-[acyl-carrier protein] in the cytosol. 3-hydroxyacyl-[acyl-carrier-protein] dehydratase (n-C18:0) (EC 2.3.1.-, 4.2.1.-, 4.2.1.61), encoded by SGL_RS08755.
- Trans-octadec-2-enoyl-[acyl-carrier protein] + H+ + NADPH → NADP+ + Octadecanoyl-ACP (n-C18:0ACP) in the cytosol. Enoyl-[acyl-carrier-protein] reductase (NADPH) (n-C18:0) (EC 1.3.1.10), encoded by SGL_RS04250.
- Trans-Dec-2-enoyl-[acyl-carrier protein] ⇌ Cis-dec-3-enoyl-[acyl-carrier protein] (n-C10:1) in the cytosol. Trans-2-decenoyl-ACP isomerase, no gene assigned.
- H+ + Malonyl-[acyl-carrier protein] + Cis-dec-3-enoyl-[acyl-carrier protein] (n-C10:1) → 3-oxo-cis-dodec-5-enoyl-[acyl-carrier protein] + Acyl carrier protein + CO2 in the cytosol. 3-oxoacyl-[acyl-carrier-protein] synthase (n-C12:1) (EC 2.3.1.41), encoded by SGL_RS05665 or SGL_RS09720.
- H+ + NADPH + 3-oxo-cis-dodec-5-enoyl-[acyl-carrier protein] → (R)-3-hydroxy-cis-dodec-5-enoyl-[acyl-carrier protein] + NADP+ in the cytosol. 3-oxoacyl-[acyl-carrier-protein] reductase (n-C12:1) (EC 1.1.1.100), encoded by SGL_RS07245.
- (R)-3-hydroxy-cis-dodec-5-enoyl-[acyl-carrier protein] → H2O + Trans-3-cis-5-dodecenoyl-[acyl-carrier protein] in the cytosol. 3-hydroxyacyl-[acyl-carrier-protein] dehydratase (n-C12:1) (EC 4.2.1.61), encoded by SGL_RS08755.
- Trans-3-cis-5-dodecenoyl-[acyl-carrier protein] + H+ + NADPH → NADP+ + Cis-dodec-5-enoyl-[acyl-carrier protein] (n-C12:1) in the cytosol. Enoyl-[acyl-carrier-protein] reductase (NADPH) (n-C12:1) (EC 1.3.1.10), encoded by SGL_RS04250.
- H+ + Malonyl-[acyl-carrier protein] + Cis-dodec-5-enoyl-[acyl-carrier protein] (n-C12:1) → 3-oxo-cis-myristol-7-eoyl-[acyl-carrier protein] + Acyl carrier protein + CO2 in the cytosol. 3-oxoacyl-[acyl-carrier-protein] synthase (n-C14:1) (EC 2.3.1.41), encoded by SGL_RS05665 or SGL_RS09720.
- H+ + NADPH + 3-oxo-cis-myristol-7-eoyl-[acyl-carrier protein] → (R)-3-hydroxy-cis-myristol-7-eoyl-[acyl-carrier protein] + NADP+ in the cytosol. 3-oxoacyl-[acyl-carrier-protein] reductase (n-C14:1) (EC 1.1.1.100), encoded by SGL_RS07245.
- (R)-3-hydroxy-cis-myristol-7-eoyl-[acyl-carrier protein] → H2O + Trans-3-cis-7-myristoleoyl-[acyl-carrier protein] in the cytosol. 3-hydroxyacyl-[acyl-carrier-protein] dehydratase (n-C14:1) (EC 4.2.1.61), encoded by SGL_RS08755.
- Trans-3-cis-7-myristoleoyl-[acyl-carrier protein] + H+ + NADPH → NADP+ + Cis-tetradec-7-enoyl-[acyl-carrier protein] (n-C14:1) in the cytosol. Enoyl-[acyl-carrier-protein] reductase (NADPH) (n-C14:1) (EC 1.3.1.10), encoded by SGL_RS04250.
- H+ + Malonyl-[acyl-carrier protein] + Cis-tetradec-7-enoyl-[acyl-carrier protein] (n-C14:1) → 3-oxo-cis-palm-9-eoyl-[acyl-carrier protein] + Acyl carrier protein + CO2 in the cytosol. 3-oxoacyl-[acyl-carrier-protein] synthase (n-C16:1) (EC 2.3.1.41), encoded by SGL_RS05665 or SGL_RS09720.
- H+ + NADPH + 3-oxo-cis-palm-9-eoyl-[acyl-carrier protein] → (R)-3-hydroxy-cis-palm-9-eoyl-[acyl-carrier protein] + NADP+ in the cytosol. 3-oxoacyl-[acyl-carrier-protein] reductase (n-C16:1) (EC 1.1.1.100), encoded by SGL_RS07245.
- (R)-3-hydroxy-cis-palm-9-eoyl-[acyl-carrier protein] → H2O + Trans-3-cis-9-palmitoleoyl-[acyl-carrier protein] in the cytosol. 3-hydroxyacyl-[acyl-carrier-protein] dehydratase (n-C16:1) (EC 4.2.1.61), encoded by SGL_RS08755.
- Trans-3-cis-9-palmitoleoyl-[acyl-carrier protein] + H+ + NADPH → NADP+ + Cis-hexadec-9-enoyl-[acyl-carrier protein] (n-C16:1) in the cytosol. Enoyl-[acyl-carrier-protein] reductase (NADPH) (n-C16:1) (EC 1.3.1.10), encoded by SGL_RS04250.
- H+ + Malonyl-[acyl-carrier protein] + Cis-hexadec-9-enoyl-[acyl-carrier protein] (n-C16:1) → 3-oxo-cis-vacc-11-enoyl-[acyl-carrier protein] + Acyl carrier protein + CO2 in the cytosol. 3-oxoacyl-[acyl-carrier-protein] synthase (n-C18:1) (EC 2.3.1.179), encoded by SGL_RS05665 or SGL_RS09720.
- H+ + NADPH + 3-oxo-cis-vacc-11-enoyl-[acyl-carrier protein] → (R)-3-hydroxy-cis-vacc-11-enoyl-[acyl-carrier protein] + NADP+ in the cytosol. 3-oxoacyl-[acyl-carrier-protein] reductase (n-C18:1) (EC 1.1.1.100), encoded by SGL_RS07245.
- (R)-3-hydroxy-cis-vacc-11-enoyl-[acyl-carrier protein] → H2O + Trans-3-cis-11-vacceoyl-[acyl-carrier protein] in the cytosol. 3-hydroxyacyl-[acyl-carrier-protein] dehydratase (n-C18:1) (EC 4.2.1.61), encoded by SGL_RS08755.
- Trans-3-cis-11-vacceoyl-[acyl-carrier protein] + H+ + NADPH → NADP+ + Cis-octadec-11-enoyl-[acyl-carrier protein] (n-C18:1) in the cytosol. Enoyl-[acyl-carrier-protein] reductase (NADPH) (n-C18:1) (EC 1.3.1.10), encoded by SGL_RS04250.
- ATP C10H12N5O13P3 + 2 D-Alanine ⇌ ADP C10H12N5O10P2 + H+ + Phosphate + D-Alanyl-D-alanine in the cytosol. D-alanine-D-alanine ligase (reversible) (EC 6.3.2.4), encoded by SGL_RS07575.
- ATP C10H12N5O13P3 + D-Alanyl-D-alanine + UDP-N-acetylmuramoyl-L-alanyl-D-gamma-glutamyl-meso-2,6-diaminopimelate → ADP C10H12N5O10P2 + H+ + Phosphate + UDP-N-acetylmuramoyl-L-alanyl-D-glutamyl-meso-2,6-diaminopimeloyl-D-alanyl-D-alanine in the cytosol. UDP-N-acetylmuramoyl-L-alanyl-D-glutamyl-meso-2,6-diaminopimeloyl-D-alanyl-D-alanine synthetase (EC 6.3.2.10), encoded by SGL_RS10140.
- Undecaprenyl phosphate + UDP-N-acetylmuramoyl-L-alanyl-D-glutamyl-meso-2,6-diaminopimeloyl-D-alanyl-D-alanine → UMP C9H11N2O9P + Undecaprenyl-diphospho-N-acetylmuramoyl-L-alanyl-D-glutamyl-meso-2,6-diaminopimeloyl-D-alanyl-D-alanine in the cytosol. Phospho-N-acetylmuramoyl-pentapeptide-transferase (meso-2,6-diaminopimelate) (EC 2.7.8.13), encoded by SGL_RS16390.
- Undecaprenyl-diphospho-N-acetylmuramoyl-L-alanyl-D-glutamyl-meso-2,6-diaminopimeloyl-D-alanyl-D-alanine + UDP-N-acetyl-D-glucosamine → H+ + UDP C9H11N2O12P2 + Undecaprenyl-diphospho-N-acetylmuramoyl-(N-acetylglucosamine)-L-ala-D-glu-meso-2,6-diaminopimeloyl-D-ala-D-ala in the cytosol. UDP-N-acetylglucosamine-N-acetylmuramyl-(pentapeptide)pyrophosphoryl-undecaprenol N-acetylglucosamine transferase (EC 2.4.1.227), encoded by SGL_RS17830.
- H+ + UTP C9H11N2O15P3 + D-Glucose 1-phosphate ⇌ Diphosphate + UDPglucose in the cytosol. UTP-glucose-1-phosphate uridylyltransferase (irreversible) (EC 2.7.7.64, 2.7.7.9), encoded by SGL_RS15915.
- D-Glutamate ⇌ L-Glutamate in the cytosol. Glutamate racemase (EC 5.1.1.3), encoded by SGL_RS08125.
- Acetyl-CoA + D-Glucosamine 1-phosphate → H+ + CoA + N-Acetyl-D-glucosamine 1-phosphate in the cytosol. Glucosamine-1-phosphate N-acetyltransferase (EC 2.3.1.157, 2.3.1.4), encoded by SGL_RS16850.
- H+ + UTP C9H11N2O15P3 + N-Acetyl-D-glucosamine 1-phosphate → Diphosphate + UDP-N-acetyl-D-glucosamine in the cytosol. UDP-N-acetylglucosamine diphosphorylase (EC 2.7.7.23), encoded by SGL_RS16850.
- Phosphoenolpyruvate + UDP-N-acetyl-D-glucosamine → Phosphate + UDP-N-acetyl-3-O-(1-carboxyvinyl)-D-glucosamine in the cytosol. UDP-N-acetylglucosamine 1-carboxyvinyltransferase (EC 2.5.1.7), encoded by SGL_RS13460.
- H+ + NADPH + UDP-N-acetyl-3-O-(1-carboxyvinyl)-D-glucosamine → NADP+ + UDP-N-acetylmuramate in the cytosol. UDP-N-acetylenolpyruvoylglucosamine reductase (EC 1.3.1.98), encoded by SGL_RS17055.
- ATP C10H12N5O13P3 + L-Alanine + UDP-N-acetylmuramate → ADP C10H12N5O10P2 + H+ + Phosphate + UDP-N-acetylmuramoyl-L-alanine in the cytosol. UDP-N-acetylmuramoyl-L-alanine synthetase (EC 6.3.2.8), encoded by SGL_RS17050.
- ATP C10H12N5O13P3 + D-Glutamate + UDP-N-acetylmuramoyl-L-alanine → ADP C10H12N5O10P2 + H+ + Phosphate + UDP-N-acetylmuramoyl-L-alanyl-D-glutamate in the cytosol. UDP-N-acetylmuramoyl-L-alanyl-D-glutamate synthetase (EC 6.3.2.9), encoded by SGL_RS07755.
- ATP C10H12N5O13P3 + Meso-2,6-Diaminoheptanedioate + UDP-N-acetylmuramoyl-L-alanyl-D-glutamate → ADP C10H12N5O10P2 + H+ + Phosphate + UDP-N-acetylmuramoyl-L-alanyl-D-gamma-glutamyl-meso-2,6-diaminopimelate in the cytosol. UDP-N-acetylmuramoyl-L-alanyl-D-glutamyl-meso-2,6-diaminopimelate synthetase (EC 6.3.2.13), encoded by SGL_RS16625.
- H+ + DTTP C10H13N2O14P3 + D-Glucose 1-phosphate → Diphosphate + DTDPglucose in the cytosol. Glucose-1-phosphate thymidylyltransferase (EC 2.7.7.24), encoded by SGL_RS13560.
- DTDPglucose → H2O + DTDP-4-dehydro-6-deoxy-D-glucose in the cytosol. DTDPglucose 4,6-dehydratase (EC 4.2.1.46), encoded by SGL_RS09825 or SGL_RS15130.
- DTDP-4-dehydro-6-deoxy-D-glucose → DTDP-4-dehydro-6-deoxy-L-mannose in the cytosol. DTDP-4-dehydrorhamnose 3,5-epimerase (EC 5.1.3.13), encoded by SGL_RS03555 or SGL_RS12335.
- L-Glutamine + D-Fructose 6-phosphate → L-Glutamate + D-Glucosamine 6-phosphate in the cytosol. Glutamine-fructose-6-phosphate transaminase (EC 2.6.1.16), encoded by SGL_RS02630.
- D-Glucosamine 1-phosphate ⇌ D-Glucosamine 6-phosphate in the cytosol. Phosphoglucosamine mutase (EC 5.4.2.10), encoded by SGL_RS07655.
- H+ + GDP C10H12N5O11P2 + D-Mannose 1-phosphate → Phosphate + GDP-D-mannose in the cytosol. Mannose-1-phosphate guanylyltransferase (GDP) (EC 2.7.7.22), encoded by SGL_RS06150 or SGL_RS10610.
- GDP-D-mannose → H2O + GDP-4-dehydro-6-deoxy-D-mannose in the cytosol. GDP-D-mannose dehydratase (EC 4.2.1.47), encoded by SGL_RS01905 or SGL_RS03665.
- H2O + 1D-myo-Inositol 1-phosphate → Phosphate + Myo-Inositol in the cytosol. Myo-inositol 1-phosphatase (EC 3.1.3.25), encoded by SGL_RS08510 or SGL_RS10525 or SGL_RS17125.
- H2O + Undecaprenyl diphosphate → H+ + Phosphate + Undecaprenyl phosphate in the cytosol. Undecaprenyl-diphosphatase, encoded by SGL_RS13530.

Genes: SGL_RS08755, SGL_RS00360, SGL_RS07245, SGL_RS12965, SGL_RS05665, SGL_RS09720, SGL_RS07575, SGL_RS15915, SGL_RS04250, SGL_RS08125, SGL_RS01905, SGL_RS03665, SGL_RS16850, SGL_RS13560, SGL_RS02630, SGL_RS06150, SGL_RS10610, SGL_RS08510, SGL_RS10525, SGL_RS17125, SGL_RS16390, SGL_RS17055, SGL_RS07655, SGL_RS03555, SGL_RS12335, SGL_RS09825, SGL_RS15130, SGL_RS13530, SGL_RS16625, SGL_RS13460, SGL_RS17830, SGL_RS07755, SGL_RS17050, SGL_RS10140

Subsystem: Cell Envelope Biosynthesis